One subsystem of MCF7_ecModel_deletions_AcCoA (SysBioChalmers/EnzymeConstrained_humanModels), a genome-scale metabolic model of Homo sapiens: 20 reactions and 14 genes.

reaction | equation | compartment | EC | gene rule | PMID
(arm) | FAD + linoleoyl-CoA → pmet_HMR_3275 | mitochondria | - | ACADVL or ACADM or ACAD9 | -
(arm) | H2O + trans,cis,cis-2,9,12-octadecatrienoyl-CoA → pmet_HMR_3277 | mitochondria | - | HADHA or ECHS1 | -
(arm) | (3S)-3-hydroxylinoleoyl-CoA + NAD+ → pmet_HMR_3278 | mitochondria | - | HSD17B10 or HADHA or HADH | -
(arm) | 3-oxolinoleoyl-CoA + CoA → pmet_HMR_3279 | mitochondria | - | HADHA or HADHB or ACAA2 | -
(arm) | cis,cis-palmito-7,10-dienoyl-CoA + FAD → pmet_HMR_3280 | mitochondria | - | ACADVL or ACADM or ACAD9 | -
(arm) | H2O + trans,cis,cis-2,7,10-hexadecatrienoyl-CoA → pmet_HMR_3281 | mitochondria | - | HADHA or ECHS1 | -
(arm) | (3S)-3-hydroxy-cis,cis-palmito-7,10-dienoyl-CoA + NAD+ → pmet_HMR_3282 | mitochondria | - | HSD17B10 or HADHA or HADH | -
(arm) | 3-oxo-cis,cis-7,10-hexadecadienoyl-CoA + CoA → pmet_HMR_3283 | mitochondria | - | HADHA or HADHB or ACAA2 | -
(arm) | cis,cis-myristo-5,8-dienoyl-CoA + FAD → pmet_HMR_3284 | mitochondria | - | ACADVL or ACADM or ACAD9 | -
(arm) | H2O + trans-2-cis,cis-5,8-tetradecatrienoyl-CoA → pmet_HMR_3285 | mitochondria | - | HADHA or ECHS1 | -
(arm) | 3(S)-hydroxy-(5Z,8Z)-tetradecadienoyl-CoA + NAD+ → pmet_HMR_3286 | mitochondria | - | HSD17B10 or HADHA or HADH | -
(arm) | 3-oxo-cis,cis-5,8-tetradecadienoyl-CoA + CoA → pmet_HMR_3287 | mitochondria | - | HADHA or HADHB or ACAA2 | -
(arm) | cis,cis-3,6-dodecadienoyl-CoA + FAD → pmet_HMR_3288 | mitochondria | - | ECH1 or ECI1 or ECI2 | -
(arm) | H2O + trans,cis-lauro-2,6-dienoyl-CoA → pmet_HMR_3290 | mitochondria | - | HADHA or ECHS1 | -
(arm) | (3S)-3-hydroxydodec-cis-6-enoyl-CoA + NAD+ → pmet_HMR_3292 | mitochondria | - | HSD17B10 or HADHA or HADH | -
(arm) | 3-oxolaur-6-cis-enoyl-CoA + CoA → pmet_HMR_3293 | mitochondria | - | HADHA or HADHB or ACAA2 | -
(arm) | 4-cis-decenoyl-CoA + FAD → pmet_HMR_3294 | mitochondria | - | ACADVL or ACADM or ACAD9 | -
(arm) | 2-trans-4-cis-decadienoyl-CoA + NAD+ → pmet_HMR_3296 | mitochondria | - | DECR1 or DECR2 | -
(arm) | (2E)-decenoyl-CoA → pmet_HMR_3298 | mitochondria | - | ECI1 or ECI2 | -
(reversible) (arm) | trans-3-decenoyl-CoA → pmet_HMR_3298_REV | mitochondria | - | ECI1 or ECI2 | -

Subsystem: Beta oxidation of di-unsaturated fatty acids (n-6) (mitochondrial)